# Cardiolipin Biosynthesis CL(16:0/16:1(9Z)/18:4(6Z,9Z,12Z,15Z)/20:4(5Z,8Z,11Z,14Z)) (SMP0223696)

Organism: Homo sapiens
Category: Metabolite Pathway / Metabolic

## Description
Cardiolipin (CL) is an important component of the inner mitochondrial membrane where it constitutes about 20% of the total lipid composition. It is essential for the optimal function of numerous enzymes that are involved in mitochondrial energy metabolism (Wikipedia). Cardiolipin biosynthesis occurs mainly in the mitochondria, but there also exists an alternative synthesis route for CDP-diacylglycerol that takes place in the endoplasmic reticulum. This second route may supplement this pathway. All membrane-localized enzymes are coloured dark green in the image. First, dihydroxyacetone phosphate (or glycerone phosphate) from glycolysis is used by the cytosolic enzyme glycerol-3-phosphate dehydrogenase [NAD(+)] to synthesize sn-glycerol 3-phosphate. Second, the mitochondrial outer membrane enzyme glycerol-3-phosphate acyltransferase esterifies an acyl-group to the sn-1 position of sn-glycerol 3-phosphate to form 1-acyl-sn-glycerol 3-phosphate (lysophosphatidic acid or LPA). Third, the enzyme 1-acyl-sn-glycerol-3-phosphate acyltransferase converts LPA into phosphatidic acid (PA or 1,2-diacyl-sn-glycerol 3-phosphate) by esterifying an acyl-group to the sn-2 position of the glycerol backbone. PA is then transferred to the inner mitochondrial membrane to continue cardiolipin synthesis. Fourth, magnesium-dependent phosphatidate cytidylyltransferase catalyzes the conversion of PA into CDP-diacylglycerol. Fifth, CDP-diacylglycerol--glycerol-3-phosphate 3-phosphatidyltransferase synthesizes phosphatidylglycerophosphate (PGP). Sixth, phosphatidylglycerophosphatase and protein-tyrosine phosphatase dephosphorylates PGP to form phosphatidylglycerol (PG). Last, cardiolipin synthase catalyzes the synthesis of cardiolipin by transferring a phosphatidyl group from a second CDP-diacylglycerol to PG. It requires a divalent metal cation cofactor.

## Reactions among these elements
1. Dihydroxyacetone phosphate + NADH => Glycerol 3-phosphate + NAD; enzyme: Glycerol-3-phosphate dehydrogenase [NAD(+)], cytoplasmic (GPD1)

## Proteins
Glycerol-3-phosphate dehydrogenase [NAD(+)], cytoplasmic (GPD1, P21695); 1-Acyl-sn-glycerol-3-phosphate acyltransferase epsilon (AGPAT5, Q9NUQ2); Phosphatidate cytidylyltransferase 2 (CDS2, O95674); CDP-diacylglycerol--glycerol-3-phosphate 3-phosphatidyltransferase, mitochondrial (PGS1, Q32NB8); Phosphatidylglycerophosphatase and protein-tyrosine phosphatase 1 (PTPMT1, Q8WUK0); Cardiolipin synthase (CRLS1, Q9UJA2); Glycerol-3-phosphate acyltransferase

## Genes in the diagram
GPAM

## Metabolites
CDP-DG(14:0/14:0); CDP-DG(16:0/14:0); Coenzyme A; Cytidine monophosphate; Cytidine triphosphate; Dihydroxyacetone phosphate; Glycerol 3-phosphate; Hydrogen Ion; LysoPA(16:0/0:0); NAD; NADH; Oleoyl-CoA; PA(16:0/14:0); PG(16:0/16:0); PGP(16:0/14:0); Phosphate; Pyrophosphate; Tetradecanoyl-CoA ; Water

## References
PMID 16678169, PMID 21173190, PMID 22409430, PMID 18238778, PMID 24549054, PMID 7772607, PMID 14702039, PMID 17974005